A KEGG organism pathway
Organism: Paraburkholderia sp. PGU19 (Prokaryotes > Bacteria > Betaproteobacteria > Burkholderiales)
The steps and any description are KEGG's general ones. This genome's genes are matched to them by orthology.
Only part of this genome's gene assignments is listed here.

Reactions
  Phosphoenolpyruvate => Oxaloacetate. Orthophosphate + Oxaloacetate <=> H2O + Phosphoenolpyruvate + CO2 (R00345, EC 4.1.1.31). Catalysed by phosphoenolpyruvate carboxylase: ppc (PPGU19_024280).
  Phosphoenolpyruvate => Pyruvate. ATP + Pyruvate <=> ADP + Phosphoenolpyruvate (R00200, EC 2.7.1.40). Catalysed by pyruvate kinase: pyk (PPGU19_005860).
  Acetyl phosphate => Acetate. Acetyl phosphate + H2O <=> Acetate + Orthophosphate (R00317, EC 3.6.1.7). Catalysed by acylphosphatase: acyP_1 (PPGU19_054220).
  Acetyl-CoA => Malonyl-CoA. ATP + Acetyl-CoA + HCO3- <=> ADP + Orthophosphate + Malonyl-CoA (R00742, EC 6.4.1.2). Catalysed by acetyl-CoA carboxylase, biotin carboxylase subunit: accC (PPGU19_030010); acetyl-CoA carboxylase carboxyl transferase subunit beta: accD (PPGU19_056210).
  Acetyl-CoA <=> Acetate. Acetyl-CoA + Propanoate <=> Acetate + Propanoyl-CoA (R00928, EC 2.8.3.1). Catalysed by propionate CoA-transferase: PPGU19_052620.
  Phosphoenolpyruvate => Pyruvate. Nucleoside triphosphate + Pyruvate <=> NDP + Phosphoenolpyruvate (R02320, EC 2.7.1.40). Catalysed by pyruvate kinase: pyk.
  (S)-Malate <=> Fumarate. (S)-Malate <=> Fumarate + H2O (R01082, EC 4.2.1.2). Catalysed by fumarate hydratase, class II: fumC (PPGU19_009530).
  Ethanol <=> Acetaldehyde. Ethanol + NADP+ <=> Acetaldehyde + NADPH + H+ (R00746, EC 1.1.1.2). Catalysed by alcohol dehydrogenase (NADP+): adhC (PPGU19_039100).
  Acetaldehyde <=> Acetyl-CoA. Acetaldehyde + CoA + NAD+ <=> Acetyl-CoA + NADH + H+ (R00228, EC 1.2.1.10). Catalysed by acetaldehyde dehydrogenase: mhpF (PPGU19_096640).
  Methylglyoxal => Pyruvate. Methylglyoxal + NAD+ + H2O <=> Pyruvate + NADH + H+ (R00203, EC 1.2.1.22). Catalysed by lactaldehyde dehydrogenase / glycolaldehyde dehydrogenase: PPGU19_057610.
  (S)-Lactaldehyde => (S)-Lactate. (S)-Lactaldehyde + NAD+ + H2O <=> (S)-Lactate + NADH + H+ (R01446, EC 1.2.1.22). Catalysed by lactaldehyde dehydrogenase / glycolaldehyde dehydrogenase: PPGU19_057610.
  (R)-S-Lactoylglutathione <=> Methylglyoxal. (R)-S-Lactoylglutathione <=> Glutathione + Methylglyoxal (R02530, EC 4.4.1.5). Catalysed by lactoylglutathione lyase: gloA (PPGU19_004180), lguL (PPGU19_050910).
  Ethanol <=> Acetaldehyde. Ethanol + 2 Ferricytochrome c <=> 2 Ferrocytochrome c + Acetaldehyde + 2 H+ (R05198, EC 1.1.2.8). Catalysed by alcohol dehydrogenase (cytochrome c): exaA (PPGU19_073750).

Other genes on the map
  tkrA_1 (PPGU19_016060): bifunctional glyoxylate/hydroxypyruvate reductase B [K00090; EC 1.1.1.79, 1.1.1.81, 1.1.1.215]

Name of this pathway: Pyruvate metabolism - Paraburkholderia sp. PGU19
KEGG pathway papg00620
Class: Metabolism > Carbohydrate metabolism
